One subsystem of AGORA2 Escherichia coli DEC8B, a genome-scale metabolic model of Escherichia coli DEC8B, version 2.01: 25 reactions and 38 genes.

1. aconitase (half-reaction A, Citrate hydro-lyase), EC 4.2.1.3
   Citrate <-> cis-Aconitate + Water  (cytosol)
   Genes: ECDEC8B_RS24175 or (ECDEC8B_RS17655 and ECDEC8B_RS17655)

2. aconitase (half-reaction B, Isocitrate hydro-lyase), EC 4.2.1.3
   cis-Aconitate + Water <-> Isocitrate  (cytosol)
   Genes: ECDEC8B_RS24175 or (ECDEC8B_RS17655 and ECDEC8B_RS17655)

3. isocitrate dehydrogenase NAD irreversible
   Isocitrate + Nicotinamide adenine dinucleotide -> 2-Oxoglutarate + Carbon dioxide + Nicotinamide adenine dinucleotide - reduced  (cytosol)

4. 2-oxoglutarate dehydrogenase, EC 1.2.4.2
   2-Oxoglutarate + proton + Thiamine diphosphate -> 3-Carboxy-1-hydroxypropyl-ThPP + Carbon dioxide  (cytosol)
   Genes: 868171.3.719_11.peg or 868171.3.720_12.peg or 868171.3.98_13.peg

5. 3-Carboxy-1-hydroxypropyl-ThPP:lipoamide, EC 1.2.4.2
   3-Carboxy-1-hydroxypropyl-ThPP + lipoamide <-> S-Succinyldihydrolipoamide + Thiamine diphosphate  (cytosol)
   Genes: 868171.3.719_11.peg or 868171.3.720_12.peg or 868171.3.98_13.peg

6. Isocitrate Dehydrogenase (NADP), EC 1.1.1.42
   Isocitrate + Nicotinamide adenine dinucleotide phosphate -> 2-Oxoglutarate + Carbon dioxide + Nicotinamide adenine dinucleotide phosphate - reduced  (cytosol)
   Genes: 868171.3.1438_7.peg

7. Isocitrate lyase, EC 4.1.3.1
   Isocitrate -> glyoxylate + Succinate  (cytosol)
   Genes: 868171.3.4877_41.peg

8. succinate dehydrogenase
   Flavin adenine dinucleotide oxidized + Succinate -> Flavin adenine dinucleotide reduced + Fumarate  (cytosol)

9. fumarate reductase, EC 1.3.99.1
   Fumarate + Menaquinol 8 -> Menaquinone 8 + Succinate  (cytosol)
   Genes: 868171.3.5152_22.peg or 868171.3.5154_24.peg or 868171.3.5155_26.peg

10. Malate dehydrogenase (menaquinone 8 as acceptor), EC 1.1.5.4
   L-malate + Menaquinone 8 -> Menaquinol 8 + Oxaloacetate  (cytosol)
   Genes: 868171.3.2955_40.peg or 868171.3.2956_40.peg

11. Malate Dehydrogenase, EC 1.1.1.299, 1.1.1.37
   L-malate + Nicotinamide adenine dinucleotide <-> proton + Nicotinamide adenine dinucleotide - reduced + Oxaloacetate  (cytosol)
   Genes: 868171.3.2366_38.peg or 868171.3.843_38.peg

12. ITP oxaloacetate carboxy lyase adding ITP phosphoenolpyruvate forming, irreversible
   ITP(3-) + Oxaloacetate -> Carbon dioxide + IDP(3-) + Phosphoenolpyruvate  (cytosol)
   Genes: ECDEC8B_RS04535

13. Oxaloacetate synthase, reversible, EC 2.3.3.1, 2.3.3.3, 4.1.3.7
   Citrate + Coenzyme A + proton <-> Acetyl-CoA + Water + Oxaloacetate  (cytosol)
   Genes: 868171.3.711.peg

14. phosphoenolpyruvate carboxykinase, EC 4.1.1.49
   ATP + Oxaloacetate -> ADP + Carbon dioxide + Phosphoenolpyruvate  (cytosol)
   Genes: ECDEC8B_RS05775

15. succinate dehydrogenase (irreversible) (menaquinone8)
   Menaquinone 8 + Succinate -> Fumarate + Menaquinol 8  (cytosol)
   Genes: 868171.3.714_29.peg or 868171.3.715_33.peg or 868171.3.716_27.peg

16. fumarate reductase, EC 1.3.99.1
   2-Demethylmenaquinol 8 + Fumarate -> 2-Demethylmenaquinone 8 + Succinate  (cytosol)
   Genes: 868171.3.5152_22.peg or 868171.3.5154_24.peg or 868171.3.5155_26.peg

17. succinate dehydrogenase (irreversible), EC 1.3.5.2
   Ubiquinone-8 + Succinate -> Fumarate + Ubiquinol-8  (cytosol)
   Genes: 868171.3.714_29.peg or 868171.3.715_33.peg or 868171.3.716_27.peg

18. fumarate reductase, EC 1.3.99.1
   Fumarate + Ubiquinol-8 -> Ubiquinone-8 + Succinate  (cytosol)

19. succinyl-CoA synthetase (ADP-forming), EC 6.2.1.5
   ATP + Coenzyme A + Succinate <-> ADP + hydrogenphosphate + Succinyl-CoA  (cytosol)
   Genes: 868171.3.721_21.peg or 868171.3.722_20.peg

20. succinyl-CoA:enzyme N6-(dihydrolipoyl)lysine S-succinyltransferase, irreversible
   dihydrolipoamide + Succinyl-CoA -> S-Succinyldihydrolipoamide + Coenzyme A  (cytosol)
   Genes: 868171.3.719_11.peg or 868171.3.720_12.peg or 868171.3.98_13.peg

21. Fumarase, EC 4.2.1.2
   Fumarate + Water <-> L-malate  (cytosol)
   Genes: 868171.3.2013_36.peg or 868171.3.2014_34.peg or 868171.3.5087_34.peg or 868171.3.5170_36.peg

22. Malate dehydrogenase (ubiquinone 8 as acceptor), EC 1.1.5.4
   L-malate + Ubiquinone-8 -> Oxaloacetate + Ubiquinol-8  (cytosol)
   Genes: 868171.3.2955_40.peg or 868171.3.2956_40.peg

23. malic enzyme (NAD), EC 1.1.1.38
   L-malate + Nicotinamide adenine dinucleotide -> Carbon dioxide + Nicotinamide adenine dinucleotide - reduced + Pyruvate  (cytosol)
   Genes: ECDEC8B_RS16865 or WP_000433464.1

24. Citrate Lyase, EC 4.1.3.6
   Citrate -> Acetate + Oxaloacetate  (cytosol)
   Genes: ECDEC8B_RS21840 or ECDEC8B_RS21845 or ECDEC8B_RS21835

25. succinate dehyrdogenase, EC 1.3.99.1
   Flavin adenine dinucleotide reduced + Ubiquinone-8 <-> Flavin adenine dinucleotide oxidized + Ubiquinol-8  (cytosol)
   Genes: ((ECDEC8B_RS01645 or ECDEC8B_RS21365) and (ECDEC8B_RS21370 or WP_000775565.1 or ECDEC8B_RS01650)) or ECDEC8B_RS0124930 or ECDEC8B_RS21375

Subsystem: Citric acid cycle